One subsystem of iMO1086 (pauljensen/metdraw), a genome-scale metabolic model of Pseudomonas aeruginosa PAO1: 6 reactions and 4 genes.

- H2O + 2-Oxo-2,3-dihydrofuran-5-acetate <=> 3-Oxoadipate + H+ in the cytoplasm. 4-Carboxymethylbut-3-en-4-olide enol-lactonohydrolase, encoded by pcaD [PA0231].
- Quinate + NAD+ => 3-Dehydroquinate + H+ + NADH in the cytoplasm. Quinate:NAD+ 5-oxidoreductase, no gene assigned.
- trans,cis-tetradec-2,7-dienoyl-acp + H+ + NADH => cis-7-tetradecenoyl-acp + NAD+ in the cytoplasm. trans,cis-tetradec-2,7-dienoyl-acp 2-reductase, encoded by fabI [PA1806].
- trans,cis-octadec-2,11-dienoyl-acp + H+ + NADH => cis-11-octadecenoyl-acp + NAD+ in the cytoplasm. trans,cis-octadec-2,11-dienoyl-acp 2-reductase, encoded by fabI [PA1806].
- Dihydroxyacetone phosphate + 4 H+ + D-Erythrose 4-phosphate => Sedoheptulose 1,7-bisphosphate in the cytoplasm. Sedoheptulose 1,7-bisphosphate D-glyceraldehyde-3-phosphate-lyase (R), encoded by fda [PA0555].
- H2O + Selenocystathionine => NH4+ + Selenocysteine + 2-Oxobutanoate in the cytoplasm. Selenocystathionine Lysteine-lyase (deaminating), encoded by PA0400.

Genes: pcaD, fabI, fda, PA0400

Subsystem: Propanoate metabolism